A KEGG organism pathway
Organism: Achromobacter seleniivolatilans (Prokaryotes > Bacteria > Betaproteobacteria > Achromobacter) (part 3 of 9)
The steps and any description are KEGG's general ones. This genome's genes are matched to them by orthology.

Reaction sequence 18:
Step 6: Shikimate 3-phosphate <=> 5-O-(1-Carboxyvinyl)-3-phosphoshikimate. Phosphoenolpyruvate + Shikimate 3-phosphate <=> Orthophosphate + 5-O-(1-Carboxyvinyl)-3-phosphoshikimate (R03460, EC 2.5.1.19). Catalysed by 3-phosphoshikimate 1-carboxyvinyltransferase: aroA (RAS12_14545).
Step 7: 5-O-(1-Carboxyvinyl)-3-phosphoshikimate <=> Chorismate. 5-O-(1-Carboxyvinyl)-3-phosphoshikimate <=> Chorismate + Orthophosphate (R01714, EC 4.2.3.5). Catalysed by chorismate synthase: aroC (RAS12_11695).

Reaction sequence 19:
Step 1: D-Fructose 6-phosphate <=> D-Glucosamine 6-phosphate. L-Glutamine + D-Fructose 6-phosphate <=> L-Glutamate + D-Glucosamine 6-phosphate (R00768, EC 2.6.1.16). Catalysed by glutamine---fructose-6-phosphate transaminase (isomerizing): glmS (RAS12_20560).
Step 2: D-Glucosamine 6-phosphate <=> alpha-D-Glucosamine 1-phosphate. alpha-D-Glucosamine 1-phosphate <=> D-Glucosamine 6-phosphate (R02060, EC 5.4.2.10). Catalysed by phosphoglucosamine mutase: glmM (RAS12_29470).
Step 3: alpha-D-Glucosamine 1-phosphate <=> N-Acetyl-alpha-D-glucosamine 1-phosphate. Acetyl-CoA + alpha-D-Glucosamine 1-phosphate <=> CoA + N-Acetyl-alpha-D-glucosamine 1-phosphate (R05332, EC 2.3.1.157). Catalysed by bifunctional UDP-N-acetylglucosamine pyrophosphorylase / glucosamine-1-phosphate N-acetyltransferase: glmU (RAS12_20585).
Step 4: N-Acetyl-alpha-D-glucosamine 1-phosphate <=> UDP-N-acetyl-alpha-D-glucosamine. UTP + N-Acetyl-alpha-D-glucosamine 1-phosphate <=> Diphosphate + UDP-N-acetyl-alpha-D-glucosamine (R00416, EC 2.7.7.23). Catalysed by bifunctional UDP-N-acetylglucosamine pyrophosphorylase / glucosamine-1-phosphate N-acetyltransferase: glmU.
Step 5: UDP-N-acetyl-alpha-D-glucosamine <=> UDP-N-acetyl-3-(1-carboxyvinyl)-D-glucosamine. Phosphoenolpyruvate + UDP-N-acetyl-alpha-D-glucosamine <=> UDP-N-acetyl-3-(1-carboxyvinyl)-D-glucosamine + Orthophosphate (R00660, EC 2.5.1.7). Catalysed by UDP-N-acetylglucosamine 1-carboxyvinyltransferase: RAS12_03905, murA (RAS12_20780).
Step 6: UDP-N-acetyl-3-(1-carboxyvinyl)-D-glucosamine <=> UDP-N-acetylmuramate. UDP-N-acetylmuramate + NAD+ <=> UDP-N-acetyl-3-(1-carboxyvinyl)-D-glucosamine + NADH + H+ (R03191, EC 1.3.1.98). Catalysed by UDP-N-acetylmuramate dehydrogenase: murB (RAS12_16735). Alternatively: UDP-N-acetylmuramate + NADP+ <=> UDP-N-acetyl-3-(1-carboxyvinyl)-D-glucosamine + NADPH + H+ (R03192, EC 1.3.1.98). Catalysed by UDP-N-acetylmuramate dehydrogenase: murB.

Reaction sequence 20:
Step 1: Chorismate <=> Anthranilate. Chorismate + Ammonia <=> Anthranilate + Pyruvate + H2O (R00985, EC 4.1.3.27). Catalysed by anthranilate synthase component I: trpE (RAS12_23800); anthranilate synthase component II: RAS12_23795. Alternatively: Chorismate + L-Glutamine <=> Anthranilate + Pyruvate + L-Glutamate (R00986, EC 4.1.3.27). Catalysed by anthranilate synthase component I: trpE; anthranilate synthase component II: RAS12_23795.
Step 2: Anthranilate <=> N-(5-Phospho-D-ribosyl)anthranilate. N-(5-Phospho-D-ribosyl)anthranilate + Diphosphate <=> Anthranilate + 5-Phospho-alpha-D-ribose 1-diphosphate (R01073, EC 2.4.2.18). Catalysed by anthranilate phosphoribosyltransferase: trpD (RAS12_23790).
Step 3: N-(5-Phospho-D-ribosyl)anthranilate <=> 1-(2-Carboxyphenylamino)-1-deoxy-D-ribulose 5-phosphate (R03509, EC 5.3.1.24). Catalysed by phosphoribosylanthranilate isomerase: RAS12_11610.
Step 4: 1-(2-Carboxyphenylamino)-1-deoxy-D-ribulose 5-phosphate <=> Indoleglycerol phosphate. 1-(2-Carboxyphenylamino)-1-deoxy-D-ribulose 5-phosphate <=> Indoleglycerol phosphate + CO2 + H2O (R03508, EC 4.1.1.48). Catalysed by indole-3-glycerol phosphate synthase: trpC (RAS12_23785).
Step 5: Indoleglycerol phosphate <=> L-Tryptophan. L-Serine + Indoleglycerol phosphate <=> L-Tryptophan + D-Glyceraldehyde 3-phosphate + H2O (R02722, EC 4.2.1.20). Catalysed by tryptophan synthase alpha chain: trpA (RAS12_15400); tryptophan synthase beta chain: trpB (RAS12_15405).

Reaction sequence 21:
Step 1: L-Glutamate <=> N-Acetyl-L-glutamate. Acetyl-CoA + L-Glutamate <=> CoA + N-Acetyl-L-glutamate (R00259, EC 2.3.1.1). Catalysed by glutamate N-acetyltransferase / amino-acid N-acetyltransferase: argJ (RAS12_19230); amino-acid N-acetyltransferase: argA (RAS12_12845).
Step 2: N-Acetyl-L-glutamate <=> N-Acetyl-L-glutamate 5-phosphate. ATP + N-Acetyl-L-glutamate <=> ADP + N-Acetyl-L-glutamate 5-phosphate (R02649, EC 2.7.2.8). Catalysed by acetylglutamate kinase: argB (RAS12_23240).
Step 3: N-Acetyl-L-glutamate 5-phosphate <=> N-Acetyl-L-glutamate 5-semialdehyde. N-Acetyl-L-glutamate 5-semialdehyde + Orthophosphate + NADP+ <=> N-Acetyl-L-glutamate 5-phosphate + NADPH + H+ (R03443, EC 1.2.1.38). Catalysed by N-acetyl-gamma-glutamyl-phosphate reductase: argC (RAS12_08250), argC (RAS12_18760).
Step 4: N-Acetyl-L-glutamate 5-semialdehyde <=> N-Acetylornithine. N-Acetylornithine + 2-Oxoglutarate <=> N-Acetyl-L-glutamate 5-semialdehyde + L-Glutamate (R02283, EC 2.6.1.11). Catalysed by acetylornithine/N-succinyldiaminopimelate aminotransferase: RAS12_13000, RAS12_21350.
Step 5: N-Acetylornithine <=> L-Ornithine. N-Acetylornithine + H2O <=> Acetate + L-Ornithine (R00669, EC 3.5.1.16). Catalysed by acetylornithine deacetylase: argE (RAS12_15410), RAS12_29015. Alternatively: N-Acetylornithine + L-Glutamate <=> L-Ornithine + N-Acetyl-L-glutamate (R02282, EC 2.3.1.35). Catalysed by glutamate N-acetyltransferase / amino-acid N-acetyltransferase: argJ.

Reaction sequence 22:
Step 1: Acetyl-CoA + Oxaloacetate <=> Citrate. Reaction R00351 (RAS12_14955, RAS12_24920, prpC), as in step 1 of reaction sequence 3.
Step 2: Citrate <=> cis-Aconitate. Reaction R01325 (acnB, acnA), as in step 2 of reaction sequence 3.
Step 3: cis-Aconitate <=> Isocitrate. Reaction R01900 (acnB, acnA), as in step 2 of reaction sequence 3.
Step 4: Isocitrate <=> Glyoxylate. Isocitrate <=> Succinate + Glyoxylate (R00479, EC 4.1.3.1). Catalysed by isocitrate/methylisocitrate lyase: aceA.
Step 5: Acetyl-CoA + Glyoxylate <=> (S)-Malate. (S)-Malate + CoA <=> Acetyl-CoA + H2O + Glyoxylate (R00472, EC 2.3.3.9). Catalysed by malate synthase: RAS12_22410.
Step 6: (S)-Malate <=> Oxaloacetate. Reaction R00342 (RAS12_14990), as in step 10 of reaction sequence 3.

Reaction sequence 23:
Step 1: L-Aspartate <=> 4-Phospho-L-aspartate. Reaction R00480 (RAS12_00990), as in step 1 of reaction sequence 8.
Step 2: 4-Phospho-L-aspartate <=> L-Aspartate 4-semialdehyde. Reaction R02291 (asd), as in step 2 of reaction sequence 8.
Step 3: L-Aspartate 4-semialdehyde <=> L-Homoserine. L-Homoserine + NAD+ <=> L-Aspartate 4-semialdehyde + NADH + H+ (R01773, EC 1.1.1.3). Catalysed by homoserine dehydrogenase: RAS12_13725. Alternatively: L-Homoserine + NADP+ <=> L-Aspartate 4-semialdehyde + NADPH + H+ (R01775, EC 1.1.1.3). Catalysed by homoserine dehydrogenase: RAS12_13725.
Step 4: L-Homoserine <=> O-Phospho-L-homoserine. ATP + L-Homoserine <=> ADP + O-Phospho-L-homoserine (R01771, EC 2.7.1.39). Catalysed by homoserine kinase type II: RAS12_11745.
Step 5: O-Phospho-L-homoserine <=> L-Threonine. O-Phospho-L-homoserine + H2O <=> L-Threonine + Orthophosphate (R01466, EC 4.2.3.1). Catalysed by threonine synthase: thrC (RAS12_13720).

Reaction sequence 24:
Step 1: IMP <=> Xanthosine 5'-phosphate. IMP + NAD+ + H2O <=> Xanthosine 5'-phosphate + NADH + H+ (R01130, EC 1.1.1.205). Catalysed by IMP dehydrogenase: guaB (RAS12_04290).
Step 2: Xanthosine 5'-phosphate <=> GMP. ATP + Xanthosine 5'-phosphate + Ammonia <=> AMP + Diphosphate + GMP (R01230, EC 6.3.5.2). Catalysed by GMP synthase (glutamine-hydrolysing): guaA (RAS12_04295), RAS12_08515, RAS12_09295. Alternatively: ATP + Xanthosine 5'-phosphate + L-Glutamine + H2O <=> AMP + Diphosphate + GMP + L-Glutamate (R01231, EC 6.3.5.2). Catalysed by GMP synthase (glutamine-hydrolysing): guaA, RAS12_08515, RAS12_09295.
Step 3: GMP <=> GDP. ATP + GMP <=> ADP + GDP (R00332, EC 2.7.4.8). Catalysed by guanylate kinase: gmk (RAS12_05985).
Step 4: GDP <=> GTP. ATP + GDP <=> ADP + GTP (R00330, EC 2.7.4.6). Catalysed by nucleoside-diphosphate kinase: ndk.

Reaction sequence 25:
Step 1: UMP <=> UDP. ATP + UMP <=> ADP + UDP (R00158, EC 2.7.4.22). Catalysed by uridylate kinase: pyrH (RAS12_09395).
Step 2: UDP <=> UTP. ATP + UDP <=> ADP + UTP (R00156, EC 2.7.4.6). Catalysed by nucleoside-diphosphate kinase: ndk.
Step 3: UTP <=> CTP. ATP + UTP + Ammonia <=> ADP + Orthophosphate + CTP (R00571, EC 6.3.4.2). Catalysed by CTP synthase: RAS12_15075. Alternatively: ATP + UTP + L-Glutamine + H2O <=> ADP + Orthophosphate + CTP + L-Glutamate (R00573, EC 6.3.4.2). Catalysed by CTP synthase: RAS12_15075.
Step 4: CTP <=> CDP. ATP + CDP <=> ADP + CTP (R00570, EC 2.7.4.6). Catalysed by nucleoside-diphosphate kinase: ndk.

Reaction sequence 26:
Step 1: L-Aspartate <=> 4-Phospho-L-aspartate. Reaction R00480 (RAS12_00990), as in step 1 of reaction sequence 8.
Step 2: 4-Phospho-L-aspartate <=> L-Aspartate 4-semialdehyde. Reaction R02291 (asd), as in step 2 of reaction sequence 8.
Step 3: L-Aspartate 4-semialdehyde <=> L-2,4-Diaminobutanoate. L-Glutamate + L-Aspartate 4-semialdehyde <=> 2-Oxoglutarate + L-2,4-Diaminobutanoate (R06977, EC 2.6.1.76). Catalysed by diaminobutyrate-2-oxoglutarate transaminase: ectB (RAS12_12495).
Step 4: L-2,4-Diaminobutanoate <=> N(gamma)-Acetyldiaminobutyrate. L-2,4-Diaminobutanoate + Acetyl-CoA <=> N(gamma)-Acetyldiaminobutyrate + CoA (R06978, EC 2.3.1.178). Catalysed by L-2,4-diaminobutyric acid acetyltransferase: ectA (RAS12_12500).
Step 5: N(gamma)-Acetyldiaminobutyrate <=> Ectoine. N(gamma)-Acetyldiaminobutyrate <=> H2O + Ectoine (R06979, EC 4.2.1.108). Catalysed by L-ectoine synthase: RAS12_12490.

Reaction sequence 27:
Step 1: Sedoheptulose 7-phosphate <=> D-glycero-beta-D-manno-Heptose 7-phosphate (R05645, EC 5.3.1.28). Catalysed by D-sedoheptulose 7-phosphate isomerase: RAS12_23260.
Step 2: D-glycero-beta-D-manno-Heptose 7-phosphate <=> D-glycero-beta-D-manno-Heptose 1,7-bisphosphate. ATP + D-glycero-beta-D-manno-Heptose 7-phosphate <=> ADP + D-glycero-beta-D-manno-Heptose 1,7-bisphosphate (R05646, EC 2.7.1.167). Catalysed by D-glycero-beta-D-manno-heptose-7-phosphate kinase: rfaE1 (RAS12_14515).
Step 3: D-glycero-beta-D-manno-Heptose 1,7-bisphosphate <=> D-glycero-beta-D-manno-Heptose 1-phosphate. D-glycero-beta-D-manno-Heptose 1,7-bisphosphate + H2O <=> D-glycero-beta-D-manno-Heptose 1-phosphate + Orthophosphate (R05647, EC 3.1.3.82). Catalysed by D-glycero-D-manno-heptose 1,7-bisphosphate phosphatase: gmhB (RAS12_17680).
Step 4: D-glycero-beta-D-manno-Heptose 1-phosphate <=> ADP-D-glycero-beta-D-manno-heptose. ATP + D-glycero-beta-D-manno-Heptose 1-phosphate <=> Diphosphate + ADP-D-glycero-beta-D-manno-heptose (R05644, EC 2.7.7.70). Catalysed by D-glycero-beta-D-manno-heptose 1-phosphate adenylyltransferase: rfaE2 (RAS12_19490).
Step 5: ADP-D-glycero-beta-D-manno-heptose <=> ADP-L-glycero-beta-D-manno-heptose (R05176, EC 5.1.3.20). Catalysed by ADP-L-glycero-D-manno-heptose 6-epimerase: rfaD (RAS12_14510).

Reaction sequence 28:
Step 1: L-Tyrosine <=> 3-(4-Hydroxyphenyl)pyruvate. L-Tyrosine + 2-Oxoglutarate <=> 3-(4-Hydroxyphenyl)pyruvate + L-Glutamate (R00734, EC 2.6.1.1, 2.6.1.57, 2.6.1.9). Catalysed by aspartate aminotransferase: RAS12_05220, RAS12_07935, RAS12_08385; histidinol-phosphate aminotransferase: hisC; aromatic-amino-acid transaminase: RAS12_00320, RAS12_03315.
Step 2: 3-(4-Hydroxyphenyl)pyruvate <=> Homogentisate. 3-(4-Hydroxyphenyl)pyruvate + Oxygen <=> Homogentisate + CO2 (R02521, EC 1.13.11.27). Catalysed by 4-hydroxyphenylpyruvate dioxygenase: hppD (RAS12_18200).
Step 3: Homogentisate <=> 4-Maleylacetoacetate. Homogentisate + Oxygen <=> 4-Maleylacetoacetate (R02519, EC 1.13.11.5). Catalysed by homogentisate 1,2-dioxygenase: hmgA (RAS12_26495).
Step 4: 4-Maleylacetoacetate <=> 4-Fumarylacetoacetate (R03181, EC 5.2.1.2). Catalysed by maleylacetoacetate isomerase: maiA (RAS12_14265), maiA (RAS12_25240).
Step 5: 4-Fumarylacetoacetate <=> Acetoacetate + Fumarate. Acetoacetate + Fumarate <=> 4-Fumarylacetoacetate + H2O (R01364, EC 3.7.1.2). Catalysed by fumarylacetoacetase: fahA (RAS12_26490).

Reaction sequence 29 (genes listed for only part of it):
Step 1: L-Histidine <=> Urocanate. L-Histidine <=> Urocanate + Ammonia (R01168, EC 4.3.1.3). Catalysed by histidine ammonia-lyase: hutH (RAS12_20110).
Step 2: Urocanate <=> 4-Imidazolone-5-propanoate. 4-Imidazolone-5-propanoate <=> Urocanate + H2O (R02914, EC 4.2.1.49). Catalysed by urocanate hydratase: hutU (RAS12_20120).
Step 3: 4-Imidazolone-5-propanoate <=> N-Formimino-L-glutamate. 4-Imidazolone-5-propanoate + H2O <=> N-Formimino-L-glutamate (R02288, EC 3.5.2.7). Catalysed by imidazolonepropionase: hutI (RAS12_20100).
Step 4: N-Formimino-L-glutamate <=> N-Formyl-L-glutamate. Reaction R02286. No gene is listed for this step.
Step 5: N-Formyl-L-glutamate <=> L-Glutamate. N-Formyl-L-glutamate + H2O <=> Formate + L-Glutamate (R00525, EC 3.5.1.68). Catalysed by N-formylglutamate deformylase: hutG (RAS12_10325).
Alternative to steps 4-5: N-Formimino-L-glutamate <=> L-Glutamate. N-Formimino-L-glutamate + H2O <=> L-Glutamate + Formamide (R02285, EC 3.5.3.8). Catalysed by formiminoglutamase: hutG (RAS12_09185).

Reaction sequence 30:
Step 1: D-Fructose 6-phosphate + D-Glyceraldehyde 3-phosphate <=> D-Erythrose 4-phosphate + D-Xylulose 5-phosphate (R01067, EC 2.2.1.1). Catalysed by transketolase: tkt (RAS12_28775), RAS12_29730, RAS12_29735.
Step 2: D-Erythrose 4-phosphate + D-Fructose 6-phosphate <=> Sedoheptulose 7-phosphate + D-Glyceraldehyde 3-phosphate. Sedoheptulose 7-phosphate + D-Glyceraldehyde 3-phosphate <=> D-Erythrose 4-phosphate + D-Fructose 6-phosphate (R08575, EC 2.2.1.2). Catalysed by transaldolase: tal (RAS12_29385).
Step 3: Sedoheptulose 7-phosphate + D-Glyceraldehyde 3-phosphate <=> D-Ribose 5-phosphate + D-Xylulose 5-phosphate (R01641, EC 2.2.1.1). Catalysed by transketolase: tkt, RAS12_29730, RAS12_29735.
Step 4: D-Xylulose 5-phosphate <=> D-Ribulose 5-phosphate. D-Ribulose 5-phosphate <=> D-Xylulose 5-phosphate (R01529, EC 5.1.3.1). Catalysed by ribulose-phosphate 3-epimerase: rpe (RAS12_23810).
Step 5: D-Ribulose 5-phosphate <=> D-Ribose 5-phosphate. D-Ribose 5-phosphate <=> D-Ribulose 5-phosphate (R01056, EC 5.3.1.6). Catalysed by ribose 5-phosphate isomerase A: rpiA (RAS12_12865).

Reaction sequence 31:
Step 1: Pantothenate <=> D-4'-Phosphopantothenate. ATP + Pantothenate <=> ADP + D-4'-Phosphopantothenate (R03018, EC 2.7.1.33). Catalysed by type III pantothenate kinase: RAS12_22620.
Step 2: D-4'-Phosphopantothenate <=> (R)-4'-Phosphopantothenoyl-L-cysteine. CTP + D-4'-Phosphopantothenate + L-Cysteine <=> CMP + Diphosphate + (R)-4'-Phosphopantothenoyl-L-cysteine (R04231, EC 6.3.2.5). Catalysed by phosphopantothenoylcysteine decarboxylase / phosphopantothenate---cysteine ligase: coaBC (RAS12_02995).
Step 3: (R)-4'-Phosphopantothenoyl-L-cysteine <=> Pantetheine 4'-phosphate. (R)-4'-Phosphopantothenoyl-L-cysteine <=> Pantetheine 4'-phosphate + CO2 (R03269, EC 4.1.1.36). Catalysed by phosphopantothenoylcysteine decarboxylase / phosphopantothenate---cysteine ligase: coaBC.
Step 4: Pantetheine 4'-phosphate <=> Dephospho-CoA. ATP + Pantetheine 4'-phosphate <=> Diphosphate + Dephospho-CoA (R03035, EC 2.7.7.3). Catalysed by pantetheine-phosphate adenylyltransferase: coaD (RAS12_26605).
Step 5: Dephospho-CoA <=> CoA. ATP + Dephospho-CoA <=> ADP + CoA (R00130, EC 2.7.1.24). Catalysed by dephospho-CoA kinase: coaE (RAS12_19330).

Reaction sequence 32:
Step 1: Pimeloyl-[acyl-carrier protein] <=> 8-Amino-7-oxononanoate. Pimeloyl-[acyl-carrier protein] + L-Alanine <=> 8-Amino-7-oxononanoate + Acyl-carrier protein + CO2 (R10124, EC 2.3.1.47). Catalysed by 8-amino-7-oxononanoate synthase: RAS12_01870.
Step 2: New starting compound: Pimeloyl-CoA <=> 8-Amino-7-oxononanoate. Pimeloyl-CoA + L-Alanine <=> 8-Amino-7-oxononanoate + CoA + CO2 (R03210, EC 2.3.1.47). Catalysed by 8-amino-7-oxononanoate synthase: RAS12_01870.
Step 3: 8-Amino-7-oxononanoate <=> 7,8-Diaminononanoate. S-Adenosyl-L-methionine + 8-Amino-7-oxononanoate <=> S-Adenosyl-4-methylthio-2-oxobutanoate + 7,8-Diaminononanoate (R03231, EC 2.6.1.62). Catalysed by adenosylmethionine---8-amino-7-oxononanoate aminotransferase: RAS12_01875.
Step 4: 7,8-Diaminononanoate <=> Dethiobiotin. ATP + 7,8-Diaminononanoate + CO2 <=> ADP + Orthophosphate + Dethiobiotin (R03182, EC 6.3.3.3). Catalysed by dethiobiotin synthetase: bioD (RAS12_01860).
Step 5: Dethiobiotin <=> Biotin. Dethiobiotin + Sulfur donor + 2 S-Adenosyl-L-methionine + 2 e- + 2 H+ <=> Biotin + 2 L-Methionine + 2 5'-Deoxyadenosine (R01078, EC 2.8.1.6). Catalysed by biotin synthase: bioB (RAS12_28570).

Reaction sequence 33:
Step 1: D-Galactonate <=> 2-Dehydro-3-deoxy-D-galactonate. D-Galactonate <=> 2-Dehydro-3-deoxy-D-galactonate + H2O (R03033, EC 4.2.1.6). Catalysed by galactonate dehydratase: dgoD (RAS12_25630).
Step 2: 2-Dehydro-3-deoxy-D-galactonate <=> 2-Dehydro-3-deoxy-6-phospho-D-galactonate. ATP + 2-Dehydro-3-deoxy-D-galactonate <=> ADP + 2-Dehydro-3-deoxy-6-phospho-D-galactonate (R03387, EC 2.7.1.58). Catalysed by 2-dehydro-3-deoxygalactonokinase: RAS12_25640.
Step 3: 2-Dehydro-3-deoxy-6-phospho-D-galactonate <=> D-Glyceraldehyde 3-phosphate. 2-Dehydro-3-deoxy-6-phospho-D-galactonate <=> Pyruvate + D-Glyceraldehyde 3-phosphate (R01064, EC 4.1.2.21). Catalysed by 2-dehydro-3-deoxyphosphogalactonate aldolase: RAS12_25635.
Step 4: D-Glyceraldehyde 3-phosphate <=> 3-Phospho-D-glyceroyl phosphate. Reaction R01061 (gap), as in step 5 of reaction sequence 11.
Step 5: 3-Phospho-D-glyceroyl phosphate <=> 3-Phospho-D-glycerate. Reaction R01512 (RAS12_28785), as in step 4 of reaction sequence 11.

Reaction sequence 34:
Step 1: GTP <=> (8S)-3',8-Cyclo-7,8-dihydroguanosine 5'-triphosphate. GTP + S-Adenosyl-L-methionine + Reduced acceptor <=> (8S)-3',8-Cyclo-7,8-dihydroguanosine 5'-triphosphate + 5'-Deoxyadenosine + L-Methionine + Acceptor (R09394, EC 4.1.99.22). Catalysed by GTP 3',8-cyclase: moaA (RAS12_08715), moaA (RAS12_28505).
Step 2: (8S)-3',8-Cyclo-7,8-dihydroguanosine 5'-triphosphate <=> Precursor Z. (8S)-3',8-Cyclo-7,8-dihydroguanosine 5'-triphosphate + H2O <=> Precursor Z + Diphosphate (R11372, EC 4.6.1.17). Catalysed by cyclic pyranopterin monophosphate synthase: moaC (RAS12_28535).
Step 3: Precursor Z <=> Molybdopterin. Precursor Z + 2 Thiocarboxy-[sulfur-carrier protein] <=> Molybdopterin + 2 Sulfur-carrier protein (R09395, EC 2.8.1.12). Catalysed by molybdopterin synthase catalytic subunit: RAS12_28525.
Step 4: Molybdopterin <=> Adenylated molybdopterin. ATP + Molybdopterin <=> Diphosphate + Adenylated molybdopterin (R09726, EC 2.7.7.75). Catalysed by molybdopterin adenylyltransferase: moaB (RAS12_28520); molybdopterin adenylyltransferase: mog (RAS12_28870).
Step 5: Adenylated molybdopterin <=> Molybdoenzyme molybdenum cofactor. Adenylated molybdopterin + Molybdate <=> Molybdoenzyme molybdenum cofactor + AMP + H2O (R09735, EC 2.10.1.1). Catalysed by molybdopterin molybdotransferase: RAS12_28515.

Reaction sequence 35:
Step 1: L-Glutamate <=> 4-Aminobutanoate. L-Glutamate <=> 4-Aminobutanoate + CO2 (R00261, EC 4.1.1.15). Catalysed by glutamate decarboxylase: RAS12_18630.
Step 2: 4-Aminobutanoate <=> Succinate semialdehyde. 4-Aminobutanoate + 2-Oxoglutarate <=> Succinate semialdehyde + L-Glutamate (R01648, EC 2.6.1.19). Catalysed by 4-aminobutyrate aminotransferase: RAS12_01320; 4-aminobutyrate aminotransferase / (S)-3-amino-2-methylpropionate transaminase / 5-aminovalerate transaminase: RAS12_07080.
Step 3: Succinate semialdehyde <=> Succinate. Succinate semialdehyde + NAD+ + H2O <=> Succinate + NADH + H+ (R00713, EC 1.2.1.16). Catalysed by succinate-semialdehyde dehydrogenase / glutarate-semialdehyde dehydrogenase: RAS12_01315, RAS12_07075, RAS12_20390, RAS12_22185, RAS12_24750. Alternatively: Succinate semialdehyde + NADP+ + H2O <=> Succinate + NADPH + H+ (R00714, EC 1.2.1.16, 1.2.1.79). Catalysed by succinate-semialdehyde dehydrogenase / glutarate-semialdehyde dehydrogenase: RAS12_01315, RAS12_07075, RAS12_20390, RAS12_22185, RAS12_24750.

Reaction sequence 36:
Step 1: IMP <=> N6-(1,2-Dicarboxyethyl)-AMP. GTP + IMP + L-Aspartate <=> GDP + Orthophosphate + N6-(1,2-Dicarboxyethyl)-AMP (R01135, EC 6.3.4.4). Catalysed by adenylosuccinate synthase: RAS12_12280.
Step 2: N6-(1,2-Dicarboxyethyl)-AMP <=> AMP. N6-(1,2-Dicarboxyethyl)-AMP <=> Fumarate + AMP (R01083, EC 4.3.2.2). Catalysed by adenylosuccinate lyase: purB.
Step 3: AMP <=> ADP. ATP + AMP <=> 2 ADP (R00127, EC 2.7.4.3). Catalysed by adenylate kinase: adk (RAS12_02705).
Step 4: ADP <=> ATP. ATP + NDP <=> ADP + Nucleoside triphosphate (R00331, EC 2.7.4.6). Catalysed by nucleoside-diphosphate kinase: ndk.

Reaction sequence 37:
Step 1: L-Arginine <=> Agmatine. L-Arginine <=> Agmatine + CO2 (R00566, EC 4.1.1.19). Catalysed by arginine decarboxylase: RAS12_26260.
Step 2: Agmatine <=> Putrescine. Agmatine + H2O <=> Putrescine + Urea (R01157, EC 3.5.3.11). Catalysed by agmatinase: RAS12_08135.
Step 3: New starting compound: S-Adenosyl-L-methionine <=> S-Adenosylmethioninamine. S-Adenosyl-L-methionine + H+ <=> S-Adenosylmethioninamine + CO2 (R00178, EC 4.1.1.50). Catalysed by S-adenosylmethionine decarboxylase: speD (RAS12_01745), RAS12_16915.
Step 4: S-Adenosylmethioninamine + Putrescine <=> Spermidine. S-Adenosylmethioninamine + Putrescine <=> 5'-Methylthioadenosine + Spermidine (R01920, EC 2.5.1.16). Catalysed by spermidine synthase: RAS12_01720, RAS12_06755, RAS12_20370.

Reaction sequence 38:
Step 1: D-Ribulose 5-phosphate <=> D-Arabinose 5-phosphate. D-Arabinose 5-phosphate <=> D-Ribulose 5-phosphate (R01530, EC 5.3.1.13). Catalysed by arabinose-5-phosphate isomerase: RAS12_23340.
Step 2: D-Arabinose 5-phosphate <=> 3-Deoxy-D-manno-octulosonate 8-phosphate. 3-Deoxy-D-manno-octulosonate 8-phosphate + Orthophosphate <=> Phosphoenolpyruvate + D-Arabinose 5-phosphate + H2O (R03254, EC 2.5.1.55). Catalysed by 2-dehydro-3-deoxyphosphooctonate aldolase (KDO 8-P synthase): kdsA (RAS12_03180).
Step 3: 3-Deoxy-D-manno-octulosonate 8-phosphate <=> 3-Deoxy-D-manno-octulosonate. 3-Deoxy-D-manno-octulosonate 8-phosphate + H2O <=> 3-Deoxy-D-manno-octulosonate + Orthophosphate (R03350, EC 3.1.3.45). Catalysed by 3-deoxy-D-manno-octulosonate 8-phosphate phosphatase (KDO 8-P phosphatase): RAS12_23335.
Step 4: 3-Deoxy-D-manno-octulosonate <=> CMP-3-deoxy-D-manno-octulosonate. CTP + 3-Deoxy-D-manno-octulosonate <=> Diphosphate + CMP-3-deoxy-D-manno-octulosonate (R03351, EC 2.7.7.38). Catalysed by 3-deoxy-manno-octulosonate cytidylyltransferase (CMP-KDO synthetase): kdsB (RAS12_02710).

Reaction sequence 39:
Step 1: Glycine + Lipoylprotein <=> [Protein]-S8-aminomethyldihydrolipoyllysine + CO2 (R03425, EC 1.4.4.2). Catalysed by glycine cleavage system P protein (glycine dehydrogenase): gcvP (RAS12_26290).
Step 2: [Protein]-S8-aminomethyldihydrolipoyllysine + Tetrahydrofolate <=> Dihydrolipoylprotein + 5,10-Methylenetetrahydrofolate + Ammonia (R04125, EC 2.1.2.10). Catalysed by glycine cleavage system T protein (aminomethyltransferase): gcvT (RAS12_26280).
Step 3: Dihydrolipoylprotein <=> Lipoylprotein. Dihydrolipoylprotein + NAD+ <=> Lipoylprotein + NADH + H+ (R03815, EC 1.8.1.4). Catalysed by dihydrolipoyl dehydrogenase: RAS12_05780, lpdA.
Step 4: From the substrate of step 2: Glycine + Tetrahydrofolate <=> Ammonia + 5,10-Methylenetetrahydrofolate. Glycine + Tetrahydrofolate + NAD+ <=> 5,10-Methylenetetrahydrofolate + Ammonia + CO2 + NADH + H+ (R01221, EC 1.4.1.27). Catalysed by glycine cleavage system P protein (glycine dehydrogenase): gcvP; dihydrolipoyl dehydrogenase: RAS12_05780, lpdA; glycine cleavage system T protein (aminomethyltransferase): gcvT; glycine cleavage system H protein: gcvH (RAS12_26285).

Reaction sequence 40:
Step 1: Nitrate <=> Nitrite. Nitrite + Acceptor + H2O <=> Nitrate + Reduced acceptor (R00798, EC 1.7.99.-). Catalysed by nitrate reductase / nitrite oxidoreductase, alpha subunit: RAS12_08740; nitrate reductase / nitrite oxidoreductase, beta subunit: narH (RAS12_08735); nitrate reductase gamma subunit: narI (RAS12_08725); nitrate reductase (cytochrome): napA (RAS12_10540); nitrate reductase (cytochrome), electron transfer subunit: RAS12_10545. Alternatively: Nitrate + Hydroquinone <=> Nitrite + Quinone + H2O (R09497, EC 1.7.5.1). Catalysed by nitrate reductase / nitrite oxidoreductase, alpha subunit: RAS12_08740; nitrate reductase / nitrite oxidoreductase, beta subunit: narH; nitrate reductase gamma subunit: narI. Alternatively: 2 Ferrocytochrome + Nitrate <=> 2 Ferricytochrome + Nitrite + H2O (R03071, EC 1.9.6.1). Catalysed by nitrate reductase (cytochrome): napA.
Step 2: Nitrite <=> Ammonia. Ammonia + 3 NAD+ + 2 H2O <=> Nitrite + 3 NADH + 3 H+ (R00787, EC 1.7.1.15). Catalysed by nitrite reductase (NADH) large subunit: nirB (RAS12_03695); nitrite reductase (NADH) small subunit: nirD (RAS12_03690).

Reaction sequence 41:
Step 1: 3-Methyl-2-oxobutanoic acid + Acetyl-CoA <=> alpha-Isopropylmalate. alpha-Isopropylmalate + CoA <=> Acetyl-CoA + 3-Methyl-2-oxobutanoic acid + H2O (R01213, EC 2.3.3.13). Catalysed by 2-isopropylmalate synthase: leuA (RAS12_21070).
Step 2: alpha-Isopropylmalate => (2R,3S)-3-Isopropylmalate. alpha-Isopropylmalate <=> 2-Isopropylmaleate + H2O (R03968, EC 4.2.1.33). Catalysed by 3-isopropylmalate/(R)-2-methylmalate dehydratase large subunit: leuC (RAS12_22855); 3-isopropylmalate/(R)-2-methylmalate dehydratase small subunit: leuD (RAS12_22860). Then: (2R,3S)-3-Isopropylmalate <=> 2-Isopropylmaleate + H2O (R04001, EC 4.2.1.33). Catalysed by 3-isopropylmalate/(R)-2-methylmalate dehydratase large subunit: leuC; 3-isopropylmalate/(R)-2-methylmalate dehydratase small subunit: leuD.
Step 3: (2R,3S)-3-Isopropylmalate <=> 4-Methyl-2-oxopentanoate. (2R,3S)-3-Isopropylmalate + NAD+ <=> (2S)-2-Isopropyl-3-oxosuccinate + NADH + H+ (R04426, EC 1.1.1.85). Catalysed by 3-isopropylmalate dehydrogenase: leuB (RAS12_11635). Then: 4-Methyl-2-oxopentanoate + CO2 <=> (2S)-2-Isopropyl-3-oxosuccinate (R01652). Non-enzymatic.

Reaction sequence 42 (genes listed for only part of it):
Step 1: Acetyl-CoA <=> Malonyl-CoA. ATP + Acetyl-CoA + HCO3- <=> ADP + Orthophosphate + Malonyl-CoA (R00742, EC 6.4.1.2). Catalysed by acetyl-CoA carboxylase, biotin carboxylase subunit: accC (RAS12_18950); acetyl-CoA carboxylase carboxyl transferase subunit alpha: RAS12_00980; acetyl-CoA carboxylase carboxyl transferase subunit beta: accD (RAS12_15395); acetyl-CoA carboxylase biotin carboxyl carrier protein: accB (RAS12_18955).
Step 2: Malonyl-CoA <=> Malonyl-[acyl-carrier protein]. Malonyl-CoA + Acyl-carrier protein <=> CoA + Malonyl-[acyl-carrier protein] (R01626, EC 2.3.1.39). Catalysed by [acyl-carrier-protein] S-malonyltransferase: fabD (RAS12_15325).
Step 3: From the substrate of step 1: Acetyl-CoA <=> Acetyl-[acyl-carrier protein]. Reaction R01624. No gene is listed for this step.
Step 4: Acetyl-[acyl-carrier protein] + Malonyl-[acyl-carrier protein] <=> Acetoacetyl-[acp]. Reaction R04355 (RAS12_11115, RAS12_11130, fabF), as in step 1 of reaction sequence 1.
Alternative to steps 3-4: Acetyl-CoA + Malonyl-[acyl-carrier protein] <=> Acetoacetyl-[acp]. Acetyl-CoA + Malonyl-[acyl-carrier protein] <=> Acetoacetyl-[acp] + CoA + CO2 (R10707, EC 2.3.1.180). Catalysed by 3-oxoacyl-[acyl-carrier-protein] synthase III: RAS12_15330, RAS12_22465.

Reaction sequence 43:
Step 1: D-Glucose 1-phosphate <=> dTDP-glucose. dTTP + D-Glucose 1-phosphate <=> Diphosphate + dTDP-glucose (R02328, EC 2.7.7.24). Catalysed by glucose-1-phosphate thymidylyltransferase: rfbA (RAS12_22695).
Step 2: dTDP-glucose <=> dTDP-4-oxo-6-deoxy-D-glucose. dTDP-glucose <=> dTDP-4-oxo-6-deoxy-D-glucose + H2O (R06513, EC 4.2.1.46). Catalysed by dTDP-glucose 4,6-dehydratase: rfbB (RAS12_22705).
Step 3: dTDP-4-oxo-6-deoxy-D-glucose <=> dTDP-4-dehydro-beta-L-rhamnose (R06514, EC 5.1.3.13). Catalysed by dTDP-4-dehydrorhamnose 3,5-epimerase: rfbC (RAS12_22690).
Step 4: dTDP-4-dehydro-beta-L-rhamnose <=> dTDP-L-rhamnose. dTDP-L-rhamnose + NADP+ <=> dTDP-4-dehydro-beta-L-rhamnose + NADPH + H+ (R02777, EC 1.1.1.133). Catalysed by dTDP-4-dehydrorhamnose reductase: rfbD (RAS12_11515), RAS12_22560, rfbD (RAS12_22700).

Reaction sequence 44:
Step 1: Octanoyl-[acp] <=> [Lipoyl-carrier protein E2]-N6-octanoyl-L-lysine. Octanoyl-[acp] + Lipoyl-carrier protein E2 <=> [Lipoyl-carrier protein E2]-N6-octanoyl-L-lysine + Acyl-carrier protein (R12427, EC 2.3.1.181). Catalysed by lipoyl(octanoyl) transferase: lipB (RAS12_22670).
Step 2: [Lipoyl-carrier protein E2]-N6-octanoyl-L-lysine <=> Enzyme N6-(dihydrolipoyl)lysine. [Lipoyl-carrier protein E2]-N6-octanoyl-L-lysine + [Fe-S] cluster scaffold protein carrying a [4Fe-4S]2+ cluster + 2 S-Adenosyl-L-methionine + 2 Reduced [2Fe-2S] ferredoxin + 8 H+ <=> Enzyme N6-(dihydrolipoyl)lysine + [Fe-S] cluster scaffold protein + 2 Hydrogen sulfide + 4 Fe2+ + 2 L-Methionine + 2 5'-Deoxyadenosine + 2 Oxidized [2Fe-2S] ferredoxin (R12423, EC 2.8.1.8). Catalysed by lipoyl synthase: lipA (RAS12_22685).
Step 3: From the substrate of step 1: Octanoyl-[acp] <=> [Glycine cleavage system H]-N6-octanoyl-L-lysine. Octanoyl-[acp] + Glycine cleavage system H <=> [Glycine cleavage system H]-N6-octanoyl-L-lysine + Acyl-carrier protein (R12428, EC 2.3.1.181). Catalysed by lipoyl(octanoyl) transferase: lipB.
Step 4: [Glycine cleavage system H]-N6-octanoyl-L-lysine <=> Dihydrolipoylprotein. [Glycine cleavage system H]-N6-octanoyl-L-lysine + [Fe-S] cluster scaffold protein carrying a [4Fe-4S]2+ cluster + 2 S-Adenosyl-L-methionine + 2 Reduced [2Fe-2S] ferredoxin + 8 H+ <=> Dihydrolipoylprotein + [Fe-S] cluster scaffold protein + 2 Hydrogen sulfide + 4 Fe2+ + 2 L-Methionine + 2 5'-Deoxyadenosine + 2 Oxidized [2Fe-2S] ferredoxin (R12424, EC 2.8.1.8). Catalysed by lipoyl synthase: lipA.

Reaction sequence 45:
Step 1: L-Ornithine <=> L-Glutamate 5-semialdehyde. L-Ornithine + 2-Oxoglutarate <=> L-Glutamate 5-semialdehyde + L-Glutamate (R00667, EC 2.6.1.13). Catalysed by ornithine--oxo-acid transaminase: rocD (RAS12_06340).

Name of this pathway: Metabolic pathways - Achromobacter seleniivolatilans
KEGG pathway asel01100
